# Fatty acid degradation - Bifidobacterium longum NCC2705
KEGG pathway blo00071
Organism: Bifidobacterium longum NCC2705 (Prokaryotes > Bacteria > Actinomycetota > Bifidobacterium)
The steps and any description are KEGG's general ones. This genome's genes are matched to them by orthology.
Class: Metabolism > Lipid metabolism

## Reactions
Hexadecanoic acid <=> Palmitoyl-CoA. ATP + Hexadecanoic acid + CoA <=> AMP + Palmitoyl-CoA + Diphosphate (R01280, EC 6.2.1.3). Catalysed by long-chain-fatty-acid---CoA ligase: fadD1 (BL0266), fadD2 (BL0858), fadD3 (BL1501), fadD4 (BL1748).
Primary alcohol <=> Aldehyde. Primary alcohol + NAD+ <=> Aldehyde + NADH + H+ (R00623, EC 1.1.1.1). Catalysed by acetaldehyde dehydrogenase / alcohol dehydrogenase: adh2 (BL1575).
Aldehyde <=> Fatty acid. Aldehyde + NAD+ + H2O <=> Fatty acid + NADH + H+ (R00631, EC 1.2.1.3). Catalysed by aldehyde dehydrogenase (NAD+): aldH (BL1124).

## Modules complete in this genome
beta-Oxidation, acyl-CoA synthesis (M00086)
